One subsystem of Saccharomyces_cerevisiae (Yeast-Species-GEMs, yeastGEM), a genome-scale metabolic model of Saccharomyces cerevisiae: 282 reactions and 219 genes (part 2 of 2).

139. acetyl-CoA synthetase, EC 6.2.1.1
   acetate + ATP + coenzyme A → acetyl-CoA + AMP + diphosphate  (mitochondrion)
   Genes: ACS1

140. acetyl-CoA C-acetyltransferase, EC 2.3.1.9
   2 acetyl-CoA ⇌ acetoacetyl-CoA + coenzyme A  (mitochondrion)
   Genes: ERG10

141. hydroxymethylglutaryl CoA synthase, EC 2.3.3.10
   acetoacetyl-CoA + acetyl-CoA + H2O → 3-hydroxy-3-methylglutaryl-CoA + coenzyme A + H+  (mitochondrion)
   Genes: ERG13

142. citrate synthase, EC 2.3.3.1
   acetyl-CoA + H2O + oxaloacetate → citrate + coenzyme A + H+  (mitochondrion)
   Genes: CIT1 or CIT3

143. citrate to cis-aconitate(3-), EC 4.2.1.3
   citrate ⇌ cis-aconitate + H2O  (mitochondrion)
   Genes: ACO1

144. cis-aconitate(3-) to isocitrate, EC 4.2.1.3
   cis-aconitate + H2O ⇌ isocitrate  (mitochondrion)
   Genes: ACO1

145. isocitrate dehydrogenase (NAD+), EC 1.1.1.41
   isocitrate + NAD → 2-oxoglutarate + carbon dioxide + NADH  (mitochondrion)
   Genes: IDH1 and IDH2

146. oxoglutarate dehydrogenase (lipoamide), EC 1.2.4.2, 1.8.1.4, 2.3.1.61
   2-oxoglutarate + H+ + lipoamide → carbon dioxide + S(8)-succinyldihydrolipoamide  (mitochondrion)
   Genes: KGD2 and LPD1 and KGD1

147. oxoglutarate dehydrogenase (dihydrolipoamide S-succinyltransferase), EC 1.2.4.2, 1.8.1.4, 2.3.1.61
   coenzyme A + S(8)-succinyldihydrolipoamide → dihydrolipoamide + succinyl-CoA  (mitochondrion)
   Genes: KGD2 and LPD1 and KGD1

148. glycine-cleavage complex (lipoamide), EC 1.2.4.2, 1.4.4.2, 1.8.1.4, 2.1.2.10, 2.3.1.61
   dihydrolipoamide + NAD → H+ + lipoamide + NADH  (mitochondrion)
   Genes: (GCV3 and GCV1 and LPD1 and GCV2) or (KGD2 and LPD1 and KGD1)

149. glycine-cleavage complex (lipoamide), EC 1.4.4.2, 1.8.1.4, 2.1.2.10
   H+ + L-glycine + lipoamide → carbon dioxide + S(8)-aminomethyldihydrolipoamide  (mitochondrion)
   Genes: GCV3 and GCV1 and LPD1 and GCV2

150. glycine-cleavage system (lipoamide), EC 1.4.4.2, 1.8.1.4, 2.1.2.10
   S(8)-aminomethyldihydrolipoamide + THF → 5,10-methylenetetrahydrofolate + ammonium + dihydrolipoamide  (mitochondrion)
   Genes: GCV3 and GCV1 and LPD1 and GCV2

151. glycine hydroxymethyltransferase, EC 2.1.2.1
   L-serine + THF ⇌ 5,10-methylenetetrahydrofolate + H2O + L-glycine  (mitochondrion)
   Genes: SHM1

152. glycine cleavage system, EC 1.4.4.2, 1.8.1.4, 2.1.2.10
   L-glycine + NAD + THF → 5,10-methylenetetrahydrofolate + ammonium + carbon dioxide + NADH  (mitochondrion)
   Genes: GCV3 and GCV1 and LPD1 and GCV2

153. glycine-cleavage complex (lipoylprotein), EC 1.4.4.2, 1.8.1.4, 2.1.2.10
   H+ + L-glycine + lipoylprotein → carbon dioxide + S(8)-aminomethyldihydrolipoylprotein  (mitochondrion)
   Genes: GCV3 and GCV1 and LPD1 and GCV2

154. glycine-cleavage complex (lipoylprotein), EC 1.4.4.2, 1.8.1.4, 2.1.2.10
   S(8)-aminomethyldihydrolipoylprotein + THF → 5,10-methylenetetrahydrofolate + ammonium + dihydrolipoylprotein  (mitochondrion)
   Genes: GCV3 and GCV1 and LPD1 and GCV2

155. glycine-cleavage complex (lipoylprotein), EC 1.4.4.2, 1.8.1.4, 2.1.2.10
   dihydrolipoylprotein + NAD → H+ + lipoylprotein + NADH  (mitochondrion)
   Genes: GCV3 and GCV1 and LPD1 and GCV2

156. succinate-CoA ligase (ADP-forming), EC 6.2.1.5
   ADP + phosphate + succinyl-CoA → ATP + coenzyme A + succinate  (mitochondrion)
   Genes: LSC2 and LSC1

157. succinate dehydrogenase (ubiquinone-6), EC 1.3.5.1
   succinate + ubiquinone-6 ⇌ fumarate + ubiquinol-6  (mitochondrion)
   Genes: (SDH4 and SDH9 and SDH3 and SDH2) or (SDH4 and SDH3 and SDH1 and SDH2) or (SHH4 and SDH9 and SDH3 and SDH2)

158. fumarase, EC 4.2.1.2
   fumarate + H2O ⇌ (S)-malate  (mitochondrion)
   Genes: FUM1

159. malate dehydrogenase, EC 1.1.1.37
   (S)-malate + NAD ⇌ H+ + NADH + oxaloacetate  (mitochondrion)
   Genes: MDH1

160. 2-methylcitrate synthase, EC 2.3.3.1
   H2O + oxaloacetate + propionyl-CoA → 2-methylcitrate + coenzyme A + H+  (mitochondrion)
   Genes: CIT3

161. valine transaminase, mitochondiral, EC 2.6.1.42
   2-oxoglutarate + L-valine ⇌ 3-methyl-2-oxobutanoate + L-glutamate  (mitochondrion)
   Genes: BAT1

162. ornithine transacetylase, EC 2.3.1.1, 2.3.1.35
   L-glutamate + N(2)-acetyl-L-ornithine → N-acetyl-L-glutamate + ornithine  (mitochondrion)
   Genes: ARG7

163. homocitrate synthase, EC 2.3.3.14
   2-oxoglutarate + acetyl-CoA + H2O → coenzyme A + H+ + homocitrate  (mitochondrion)
   Genes: LYS21 or LYS20

164. 2-methylcitrate dehydratase, EC 4.2.1.36
   homocitrate ⇌ but-1-ene-1,2,4-tricarboxylic acid + H2O  (mitochondrion)
   Genes: LYS4

165. homoacontinate hydratase, EC 4.2.1.36
   but-1-ene-1,2,4-tricarboxylic acid + H2O ⇌ homoisocitrate  (mitochondrion)
   Genes: ACO2 or LYS4

166. homoisocitrate dehydrogenase, EC 1.1.1.87
   homoisocitrate + NAD → 2-oxoadipic acid + carbon dioxide + H+ + NADH  (mitochondrion)
   Genes: LYS12

167. isocitrate dehydrogenase, EC 1.1.1.42
   isocitrate + NADP(+) → 2-oxoglutarate + carbon dioxide + NADPH  (mitochondrion)
   Genes: IDP1

168. aldehyde dehydrogenase (indole-3-acetaldehyde, NADP), EC 1.2.1.5
   H2O + indol-3-ylacetaldehyde + NADP(+) → 2 H+ + indole-3-acetate + NADPH  (mitochondrion)
   Genes: ALD5 or ALD4

169. 3',5'-bisphosphate nucleotidase, EC 3.1.3.7
   adenosine 3',5'-bismonophosphate + H2O → AMP + phosphate  (cytoplasm)
   Genes: MET22

170. acetolactate synthase, EC 2.2.1.6
   H+ + 2 pyruvate → 2-acetyllactic acid + carbon dioxide  (mitochondrion)
   Genes: (ILV6 and ILV2) or ILV2

171. acetohydroxy acid isomeroreductase, EC 1.1.1.86
   2-acetyllactic acid + H+ + NADPH → (R)-2,3-dihydroxy-3-methylbutanoate + NADP(+)  (mitochondrion)
   Genes: ILV5

172. dihydroxy-acid dehydratase (2,3-dihydroxy-3-methylbutanoate), EC 4.2.1.9
   (R)-2,3-dihydroxy-3-methylbutanoate → 3-methyl-2-oxobutanoate + H2O  (mitochondrion)
   Genes: ILV3

173. acetyl-CoA C-acyltransferase (palmitoyl-CoA), EC 2.3.1.16
   3-oxooctadecanoyl-CoA + coenzyme A → acetyl-CoA + palmitoyl-CoA  (peroxisome)
   Genes: POT1

174. citrate synthase, peroxisomal, EC 2.3.3.16
   acetyl-CoA + H2O + oxaloacetate → citrate + coenzyme A + H+  (peroxisome)
   Genes: CIT2

175. acetyl-CoA C-acyltransferase (tetracosanoyl-CoA), EC 2.3.1.16
   3-oxohexacosanoyl-CoA + coenzyme A → acetyl-CoA + tetracosanoyl-CoA  (peroxisome)
   Genes: POT1

176. acetyl-CoA C-acyltransferase (myristoyl-CoA), EC 2.3.1.16
   3-oxopalmitoyl-CoA + coenzyme A → acetyl-CoA + myristoyl-CoA  (peroxisome)
   Genes: POT1

177. acetyl-CoA C-acyltransferase (lauroyl-CoA), EC 2.3.1.16
   3-oxotetradecanoyl-CoA + coenzyme A → acetyl-CoA + lauroyl-CoA  (peroxisome)
   Genes: POT1

178. acetyl-CoA C-acyltransferase (octanoyl-CoA), EC 2.3.1.16
   3-oxodecanoyl-CoA + coenzyme A → acetyl-CoA + octanoyl-CoA  (peroxisome)
   Genes: POT1

179. acetyl-CoA C-acyltransferase (decanoyl-CoA), EC 2.3.1.16
   3-oxolauroyl-CoA + coenzyme A → acetyl-CoA + decanoyl-CoA  (peroxisome)
   Genes: POT1

180. acetyl-CoA synthetase nuclear, EC 6.2.1.1
   acetate + ATP + coenzyme A → acetyl-CoA + AMP + diphosphate  (nucleus)
   Genes: ACS2

181. homocitrate synthase, EC 2.3.3.14
   2-oxoglutarate + acetyl-CoA + H2O → coenzyme A + H+ + homocitrate  (nucleus)
   Genes: LYS21 or LYS20

182. adenosine monophosphate deaminase, EC 3.5.4.6
   AMP + H+ + H2O → ammonium + IMP  (cytoplasm)
   Genes: AMD1

183. adenylate kinase, EC 2.7.4.3
   AMP + ATP → 2 ADP  (cytoplasm)
   Genes: FAP7 or ADK1

184. adenylate kinase, EC 2.7.4.10
   AMP + ATP → 2 ADP  (mitochondrion)
   Genes: ADK2

185. adenylate kinase (GTP), EC 2.7.4.10
   AMP + GTP ⇌ ADP + GDP  (mitochondrion)
   Genes: ADK2

186. adenylosuccinate lyase, EC 4.3.2.2
   adenylo-succinate ⇌ AMP + fumarate  (cytoplasm)
   Genes: ADE13

187. argininosuccinate lyase, EC 4.3.2.1
   (N(omega)-L-arginino)succinic acid ⇌ fumarate + L-arginine  (cytoplasm)
   Genes: ARG4

188. fumarase, cytoplasmic, EC 4.2.1.2
   fumarate + H2O ⇌ (S)-malate  (cytoplasm)
   Genes: FUM1

189. arginase, EC 3.5.3.1
   H2O + L-arginine → ornithine + urea  (cytoplasm)
   Genes: CAR1

190. ornithine carbamoyltransferase, EC 2.1.3.3
   carbamoyl phosphate + ornithine → H+ + L-citrulline + phosphate  (cytoplasm)
   Genes: ARG3

191. argininosuccinate synthase, EC 6.3.4.5
   ATP + L-aspartate + L-citrulline ⇌ (N(omega)-L-arginino)succinic acid + AMP + diphosphate + H+  (cytoplasm)
   Genes: ARG1

192. ornithine decarboxylase, EC 4.1.1.17
   H+ + ornithine → carbon dioxide + putrescine  (cytoplasm)
   Genes: SPE1

193. mitochondrial alcohol dehydrogenase, EC 1.1.1.1
   acetaldehyde + H+ + NADH → ethanol + NAD  (mitochondrion)
   Genes: ADH4 or ADH3

194. aldehyde dehydrogenase (2-methylbutanol, NAD), EC 1.1.1.1
   2-methylbutanal + H+ + NADH → 2-methylbutanol + NAD  (mitochondrion)
   Genes: ADH4 or ADH3

195. aldehyde dehydrogenase (2-phenylethanol, NAD), EC 1.1.1.-, 1.1.1.1, 1.1.1.284
   H+ + NADH + phenylacetaldehyde → 2-phenylethanol + NAD  (cytoplasm)
   Genes: ADH5 or SFA1 or ADH1

196. aldehyde dehydrogenase (2-phenylethanol, NAD), EC 1.1.1.1
   H+ + NADH + phenylacetaldehyde → 2-phenylethanol + NAD  (mitochondrion)
   Genes: ADH4 or ADH3

197. aldehyde dehydrogenase (2-phenylethanol, NADP), EC 1.1.1.2
   H+ + NADPH + phenylacetaldehyde → 2-phenylethanol + NADP(+)  (cytoplasm)
   Genes: ADH7 or ADH6

198. aldehyde dehydrogenase (acetylaldehyde, NAD), EC 1.2.1.5
   acetaldehyde + H2O + NAD → acetate + 2 H+ + NADH  (mitochondrion)
   Genes: ALD4

199. aldehyde dehydrogenase (indole-3-acetaldehyde, NAD), EC 1.2.1.5
   H2O + indol-3-ylacetaldehyde + NAD → 2 H+ + indole-3-acetate + NADH  (mitochondrion)
   Genes: ALD4

200. aldehyde dehydrogenase (isoamyl alcohol, NAD), EC 1.1.1.1
   3-methylbutanal + H+ + NADH → isoamylol + NAD  (mitochondrion)
   Genes: ADH4 or ADH3

201. aldehyde dehydrogenase (isobutyl alcohol, NAD), EC 1.1.1.1
   H+ + isobutyraldehyde + NADH → isobutanol + NAD  (mitochondrion)
   Genes: ADH4 or ADH3

202. aldehyde dehydrogenase (tryptophol, NAD), EC 1.1.1.1
   H+ + indol-3-ylacetaldehyde + NADH → NAD + tryptophol  (mitochondrion)
   Genes: ADH4 or ADH3

203. Aminobutyraldehyde dehydrogenase, EC 1.2.1.5
   4-aminobutanal + H2O + NAD → gamma-aminobutyrate + 2 H+ + NADH  (mitochondrion)
   Genes: ALD4

204. aspartate kinase, EC 2.7.2.4
   ATP + L-aspartate → 4-phospho-L-aspartate + ADP  (cytoplasm)
   Genes: HOM3

205. aspartate-semialdehyde dehydrogenase, EC 1.2.1.11
   4-phospho-L-aspartate + H+ + NADPH → L-aspartate 4-semialdehyde + NADP(+) + phosphate  (cytoplasm)
   Genes: HOM2

206. homoserine dehydrogenase (NADH), EC 1.1.1.3
   H+ + L-aspartate 4-semialdehyde + NADH → L-homoserine + NAD  (cytoplasm)
   Genes: HOM6

207. homoserine dehydrogenase (NADP), EC 1.1.1.3
   H+ + L-aspartate 4-semialdehyde + NADPH → L-homoserine + NADP(+)  (cytoplasm)
   Genes: HOM6

208. C-s24 sterol reductase, EC 1.3.1.71
   ergosta-5,7,22,24(28)-tetraen-3beta-ol + H+ + NADPH → ergosterol + NADP(+)  (endoplasmic reticulum)
   Genes: ERG4

209. CAAX farnesyltransferase, EC 2.5.1.58
   4-hydroxybenzoate + nonaprenyl diphosphate ⇌ diphosphate + 2 H+ + nonaprenyl 4-hydroxybenzoate  (cytoplasm)
   Genes: RAM1 and RAM2

210. catalase, EC 1.11.1.6
   2 hydrogen peroxide → 2 H2O + oxygen  (cytoplasm)
   Genes: CTT1

211. catalase, EC 1.11.1.6
   2 hydrogen peroxide → 2 H2O + oxygen  (peroxisome)
   Genes: CTA1

212. citrate to cis-aconitate(3-), cytoplasmic, EC 4.2.1.3
   citrate ⇌ cis-aconitate + H2O  (cytoplasm)
   Genes: ACO1

213. cis-aconitate(3-) to isocitrate, EC 4.2.1.3
   cis-aconitate + H2O ⇌ isocitrate  (cytoplasm)
   Genes: ACO1

214. cysteine synthase, EC 2.5.1.47, 2.5.1.49
   hydrogen sulfide + O-acetyl-L-serine → acetate + H+ + L-cysteine  (cytoplasm)
   Genes: MET17

215. formaldehyde dehydrogenase, EC 1.1.1.-, 1.1.1.1, 1.1.1.284
   formaldehyde + glutathione + NAD → H+ + NADH + S-formylglutathione  (cytoplasm)
   Genes: SFA1

216. hexokinase (D-fructose:ATP), EC 2.7.1.1
   ATP + D-fructose → ADP + D-fructose 6-phosphate + H+  (cytoplasm)
   Genes: NGK1 or HXK1 or HXK2

217. hexokinase (D-glucose:ATP), EC 2.7.1.1, 2.7.1.2
   ATP + D-glucose → ADP + D-glucose 6-phosphate + H+  (cytoplasm)
   Genes: NGK1 or GLK1 or HXK1 or HXK2

218. myo-inositol-1-phosphate synthase, EC 5.5.1.4
   D-glucose 6-phosphate → 1D-myo-inositol 1-phosphate  (cytoplasm)
   Genes: INO1

219. phosphoglucomutase, EC 5.4.2.2
   D-glucose 6-phosphate ⇌ D-glucose 1-phosphate  (cytoplasm)
   Genes: PGM2 or PGM1

220. UTP-glucose-1-phosphate uridylyltransferase, EC 2.7.7.9
   D-glucose 1-phosphate + H+ + UTP ⇌ diphosphate + UDP-D-glucose  (cytoplasm)
   Genes: YHL012W or UGP1

221. UDPglucose 4-epimerase, EC 5.1.3.2, 5.1.3.3
   UDP-D-glucose ⇌ UDP-D-galactose  (cytoplasm)
   Genes: GAL10

222. hexokinase (D-mannose:ATP), EC 2.7.1.1
   ATP + D-mannose → ADP + D-mannose 6-phosphate + H+  (cytoplasm)
   Genes: NGK1 or HXK1 or HXK2

223. phosphomannomutase, EC 5.4.2.8
   D-mannose 1-phosphate ⇌ D-mannose 6-phosphate  (cytoplasm)
   Genes: SEC53

224. isocitrate dehydrogenase (NADP+), peroxisomal, EC 1.1.1.42
   isocitrate + NADP(+) → 2-oxoglutarate + carbon dioxide + NADPH  (peroxisome)
   Genes: IDP3

225. aspartate transaminase, EC 2.6.1.1
   2-oxoglutarate + L-aspartate ⇌ L-glutamate + oxaloacetate  (peroxisome)
   Genes: AAT2

226. tyrosine transaminase, EC 2.6.1.1
   3-(4-hydroxyphenyl)pyruvate + L-glutamate → 2-oxoglutarate + L-tyrosine  (peroxisome)
   Genes: AAT2

227. L-erythro-4-hydroxyglutamate:2-oxoglutarate aminotransferase, EC 2.6.1.1
   2-oxoglutarate + erythro-4-hydroxy-L-glutamic acid → 4-hydroxy-2-oxoglutarate + L-glutamate  (peroxisome)
   Genes: AAT2

228. malate dehydrogenase, peroxisomal, EC 1.1.1.37
   (S)-malate + NAD ⇌ H+ + NADH + oxaloacetate  (peroxisome)
   Genes: MDH3

229. itaconate-CoA ligase (ADP-forming), EC 6.2.1.5
   ATP + coenzyme A + itaconate ⇌ ADP + itaconyl-CoA + phosphate  (mitochondrion)
   Genes: LSC2 and LSC1

230. L-allo-threonine aldolase, EC 4.1.2.48
   L-allothreonine → acetaldehyde + L-glycine  (cytoplasm)
   Genes: GLY1

231. L-hydroxyproline reductase (NADP), EC 1.5.1.2
   1-pyrroline-3-hydroxy-5-carboxylic acid + 2 H+ + NADPH → L-proline + NADP(+)  (cytoplasm)
   Genes: PRO3

232. L-threonine deaminase, EC 4.3.1.17, 4.3.1.19
   L-threonine → 2-oxobutanoate + ammonium  (cytoplasm)
   Genes: CHA1

233. L-threonine deaminase, EC 4.3.1.19
   L-threonine → 2-oxobutanoate + ammonium  (mitochondrion)
   Genes: ILV1

234. 2-aceto-2-hydroxybutanoate synthase, EC 2.2.1.6
   2-oxobutanoate + H+ + pyruvate → (S)-2-acetyl-2-hydroxybutanoate + carbon dioxide  (mitochondrion)
   Genes: (ILV6 and ILV2) or ILV2

235. ketol-acid reductoisomerase (2-aceto-2-hydroxybutanoate), EC 1.1.1.86
   (S)-2-acetyl-2-hydroxybutanoate + H+ + NADPH → (2R,3R)-2,3-dihydroxy-3-methylpentanoate + NADP(+)  (mitochondrion)
   Genes: ILV5

236. dihydroxy-acid dehydratase (2,3-dihydroxy-3-methylpentanoate), EC 4.2.1.9
   (2R,3R)-2,3-dihydroxy-3-methylpentanoate → (S)-3-methyl-2-oxopentanoate + H2O  (mitochondrion)
   Genes: ILV3

237. lanosterol synthase, EC 5.4.99.7
   (S)-2,3-epoxysqualene → lanosterol  (cytoplasm)
   Genes: ERG7

238. cytochrome P450 lanosterol 14-alpha-demethylase (NADP), EC 1.14.13.70, 1.6.2.4
   2 H+ + lanosterol + 3 NADPH + 3 oxygen → 4,4-dimethyl-5alpha-cholesta-8,14,24-trien-3beta-ol + formate + 4 H2O + 3 NADP(+)  (cytoplasm)
   Genes: ERG11 and NCP1

239. C-14 sterol reductase, EC 1.3.1.70
   4,4-dimethyl-5alpha-cholesta-8,14,24-trien-3beta-ol + H+ + NADPH → 14-demethyllanosterol + NADP(+)  (cytoplasm)
   Genes: ERG24

240. C-4 sterol methyl oxidase (4,4-dimethylzymosterol), EC 1.14.13.72
   14-demethyllanosterol + 3 H+ + 3 NADPH + 3 oxygen → 4beta-methylzymosterol-4alpha-carboxylic acid + 4 H2O + 3 NADP(+)  (cytoplasm)
   Genes: ERG25

241. C-3 sterol dehydrogenase (4-methylzymosterol), EC 1.1.1.170
   4beta-methylzymosterol-4alpha-carboxylic acid + NAD → 3-dehydro-4-methylzymosterol + carbon dioxide + H+ + NADH  (cytoplasm)
   Genes: ERG26

242. C-3 sterol keto reductase (4-methylzymosterol), EC 1.1.1.270
   3-dehydro-4-methylzymosterol + H+ + NADPH → 4alpha-methylzymosterol + NADP(+)  (cytoplasm)
   Genes: ERG27

243. C-4 methyl sterol oxidase, EC 1.14.13.72
   4alpha-methylzymosterol + H+ + NADPH + oxygen → H2O + NADP(+) + zymosterol intermediate 1a  (cytoplasm)
   Genes: ERG25

244. C-4 methyl sterol oxidase, EC 1.14.13.72
   H+ + NADPH + oxygen + zymosterol intermediate 1a → 2 H2O + NADP(+) + zymosterol intermediate 1b  (cytoplasm)
   Genes: ERG25

245. C-4 methyl sterol oxidase, EC 1.14.13.72
   H+ + NADPH + oxygen + zymosterol intermediate 1b → H2O + NADP(+) + zymosterol intermediate 1c  (cytoplasm)
   Genes: ERG25

246. malonyl-CoA-ACP transacylase, EC 2.3.1.39
   malonyl-CoA + ACP1 ⇌ carboxyacetyl-ACP + coenzyme A  (mitochondrion)
   Genes: ACP1 and MCT1

247. nucleoside diphosphate kinase, EC 2.7.4.6
   ATP + dADP → ADP + dATP  (cytoplasm)
   Genes: YNK1

248. nucleoside diphosphate kinase, EC 2.7.4.6
   ATP + dCDP → ADP + dCTP  (cytoplasm)
   Genes: YNK1

249. nucleoside diphosphate kinase, EC 2.7.4.6
   ATP + dGDP → ADP + dGTP  (cytoplasm)
   Genes: YNK1

250. nucleoside diphosphate kinase, EC 2.7.4.6
   ATP + dTDP → ADP + dTTP  (cytoplasm)
   Genes: YNK1

251. nucleoside diphosphate kinase, EC 2.7.4.6
   ATP + GDP → ADP + GTP  (cytoplasm)
   Genes: YNK1

252. nucleoside diphosphate kinase, EC 2.7.4.6
   ATP + IDP → ADP + ITP  (cytoplasm)
   Genes: YNK1

253. nucleoside diphosphate kinase, EC 2.7.4.6
   ATP + dIDP ⇌ ADP + dITP  (cytoplasm)
   Genes: YNK1

254. nucleoside diphosphate kinase, EC 2.7.4.6
   ATP + dUDP ⇌ ADP + dUTP  (cytoplasm)
   Genes: YNK1

255. nucleoside-diphosphate kinase (ATP:UDP), EC 2.7.4.6
   ATP + UDP → ADP + UTP  (cytoplasm)
   Genes: YNK1

256. UDP-N-acetylglucosamine diphosphorylase, EC 2.7.7.23
   H+ + N-acetyl-alpha-D-glucosamine 1-phosphate + UTP ⇌ diphosphate + UDP-N-acetyl-alpha-D-glucosamine  (cytoplasm)
   Genes: QRI1

257. phosphoacetylglucosamine mutase, EC 5.4.2.3
   N-acetyl-D-glucosamine 6-phosphate ⇌ N-acetyl-alpha-D-glucosamine 1-phosphate  (cytoplasm)
   Genes: PCM1

258. phosphoribosyl amino imidazolesuccinocarbozamide synthetase, EC 6.3.2.6
   ATP + L-aspartate + phosphoribosyl-carboxy-aminoimidazole → 5'-phosphoribosyl-4-(N-succinocarboxamide)-5-aminoimidazole + ADP + H+ + phosphate  (cytoplasm)
   Genes: ADE1

259. adenylosuccinate lyase (AICAR), EC 4.3.2.2
   5'-phosphoribosyl-4-(N-succinocarboxamide)-5-aminoimidazole → AICAR + fumarate  (cytoplasm)
   Genes: ADE13

260. proline oxidase (NAD), EC 1.5.5.2
   FAD + L-proline → 1-pyrroline-5-carboxylate + FADH2  (mitochondrion)
   Genes: PUT1

261. pyrroline-5-carboxylate reductase, EC 1.5.1.2
   1-pyrroline-5-carboxylate + 2 H+ + NADPH → L-proline + NADP(+)  (cytoplasm)
   Genes: PRO3

262. pyruvate dehydrogenase, EC 1.2.4.1, 1.8.1.4, 2.3.1.12
   coenzyme A + NAD + pyruvate → acetyl-CoA + carbon dioxide + NADH  (mitochondrion)
   Genes: PDB1 and PDA1 and LPD1 and PDX1 and LAT1

263. squalene epoxidase (NAD), EC 1.14.14.17
   H+ + NADH + oxygen + squalene → (S)-2,3-epoxysqualene + H2O + NAD  (endoplasmic reticulum)
   Genes: ERG1

264. squalene epoxidase (NADP), EC 1.14.14.17
   H+ + NADPH + oxygen + squalene → (S)-2,3-epoxysqualene + H2O + NADP(+)  (endoplasmic reticulum)
   Genes: ERG1

265. sulfate adenylyltransferase, EC 2.7.7.4
   ATP + H+ + sulphate → 5'-adenylyl sulfate + diphosphate  (cytoplasm)
   Genes: MET3

266. tetrahydrofolate aminomethyltransferase, EC 1.4.4.2, 1.8.1.4, 2.1.2.10
   5,10-methenyl-THF + H2O → 5-formyltetrahydrofolic acid + H+  (mitochondrion)
   Genes: GCV3 and GCV1 and LPD1 and GCV2

267. threonine aldolase, EC 4.1.2.48
   L-threonine → acetaldehyde + L-glycine  (cytoplasm)
   Genes: GLY1

268. 3-oxoacyl-ACP reductase (3-hydroxybutanoyl-ACP), EC 1.1.1.100
   H+ + NADPH + acetoacetyl-ACP → NADP(+) + 3-hydroxybutanoyl-ACP  (mitochondrion)
   Genes: OAR1

269. 3-oxoacyl-ACP reductase (3-hydroxyhexanoyl-ACP), EC 1.1.1.100
   H+ + NADPH + 3-oxo-hexanoyl-ACP → NADP(+) + 3-hydroxyhexanoyl-ACP  (mitochondrion)
   Genes: OAR1

270. 3-oxoacyl-ACP reductase (3-hydroxyoctanoyl-ACP), EC 1.1.1.100
   H+ + NADPH + 3-oxo-octanoyl-ACP → NADP(+) + 3-hydroxyoctanoyl-ACP  (mitochondrion)
   Genes: OAR1

271. acetyl-CoA C-acyltransferase (acetyl-CoA), EC 2.3.1.16
   coenzyme A + acetoacetyl-CoA → 2 acetyl-CoA  (peroxisome)
   Genes: POT1

272. acetyl-CoA C-acyltransferase (butanoyl-CoA), EC 2.3.1.16
   coenzyme A + 3-oxohexanoyl-CoA → acetyl-CoA + butanoyl-CoA  (peroxisome)
   Genes: POT1

273. acetyl-CoA C-acyltransferase (hexanoyl-CoA), EC 2.3.1.16
   coenzyme A + 3-oxooctanoyl-CoA → acetyl-CoA + hexanoyl-CoA  (peroxisome)
   Genes: POT1

274. acetyl-CoA C-acyltransferase (stearoyl-CoA), EC 2.3.1.16
   coenzyme A + 3-oxoicosanoyl-CoA → acetyl-CoA + stearoyl-CoA  (peroxisome)
   Genes: POT1

275. acetyl-CoA C-acyltransferase (icosanoyl-CoA), EC 2.3.1.16
   coenzyme A + 3-oxodocosanoyl-CoA → acetyl-CoA + icosanoyl-CoA  (peroxisome)
   Genes: POT1

276. acetyl-CoA C-acyltransferase (docosanoyl-CoA), EC 2.3.1.16
   coenzyme A + 3-oxotetracosanoyl-CoA → acetyl-CoA + docosanoyl-CoA  (peroxisome)
   Genes: POT1

277. acetyl-CoA C-acyltransferase (cis-tetradec-7-enoyl-CoA), EC 2.3.1.16
   coenzyme A + 3-oxo-cis-hexadec-9-enoyl-CoA → acetyl-CoA + cis-tetradec-7-enoyl-CoA  (peroxisome)
   Genes: POT1

278. acetyl-CoA C-acyltransferase (cis-dodec-5-enoyl-CoA), EC 2.3.1.16
   coenzyme A + 3-oxo-cis-tetradec-7-enoyl-CoA → acetyl-CoA + cis-dodec-5-enoyl-CoA  (peroxisome)
   Genes: POT1

279. acetyl-CoA C-acyltransferase (cis-dec-3-enoyl-CoA), EC 2.3.1.16
   coenzyme A + 3-oxo-cis-dodec-5-enoyl-CoA → acetyl-CoA + cis-dec-3-enoyl-CoA  (peroxisome)
   Genes: POT1

280. acetyl-CoA C-acyltransferase (cis-hexadec-7-enoyl-CoA), EC 2.3.1.16
   coenzyme A + 3-oxo-cis-octadec-9-enoyl-CoA → acetyl-CoA + cis-hexadec-7-enoyl-CoA  (peroxisome)
   Genes: POT1

281. acetyl-CoA C-acyltransferase (cis-tetradec-5-enoyl-CoA), EC 2.3.1.16
   coenzyme A + 3-oxo-cis-hexadec-7-enoyl-CoA → acetyl-CoA + cis-tetradec-5-enoyl-CoA  (peroxisome)
   Genes: POT1

282. acetyl-CoA C-acyltransferase (cis-dodec-3-enoyl-CoA), EC 2.3.1.16
   coenzyme A + 3-oxo-cis-tetradec-5-enoyl-CoA → acetyl-CoA + cis-dodec-3-enoyl-CoA  (peroxisome)
   Genes: POT1

Subsystem: Biosynthesis of antibiotics